Phenylalanine metabolism in Gardnerella vaginalis
Subsystem of 2702.171 (emmamglass/bacterialvaginosis_interactions), a genome-scale metabolic model of Gardnerella vaginalis. It holds 8 reactions and 12 genes.
The model file names no subsystems; reactions are grouped by the subsystem or pathway that their identifiers have in BiGG, VMH, KEGG or MetaCyc, so a group may be only a fragment of its pathway.
Gene identifiers with a prefix, such as gva:HMPREF0424_0235, appear to be sequence matches in KEGG and can belong to other species.

- Phenylpyruvate + L-Glutamate <=> L-Phenylalanine + 2-Oxoglutarate in the cytosol. Phenylalanine Transaminase (EC 2.6.1.1, 2.6.1.5, 2.6.1.57), encoded by gva:HMPREF0424_0235 or gva:HMPREF0424_1220.
- Hippurate + H2O <=> Benzoate + Glycine in the cytosol. N-Benzoylglycine amidohydrolase (EC 3.5.1.32), encoded by bstg:WT74_21855.
- O2 + (E)-Cinnamate + NADH + H+ => cis-3-(3-Carboxyethenyl)-3,5-cyclohexadiene-1,2-diol + NAD in the cytosol. trans-Cinnamate,NADH:oxygen oxidoreductase (2,3-hydroxylating) (EC 1.14.12.19), encoded by soh:D1869_14870.
- Phenylpropanoate + NADH + O2 + H+ => cis-3-(3-carboxyethyl)-3,5-cyclohexadiene-1,2-diol + NAD in the cytosol. 3-phenylpropanoate,NADH:oxygen oxidoreductase (2,3-hydroxylating) (EC 1.14.12.19), encoded by soh:D1869_14870.
- 2-Phenylacetamide + H2O + H+ <=> NH3 + PACT in the cytosol. 2-phenylacetamide amidohydrolase (EC 3.5.1.4), encoded by vei:Veis_0353 or lagg:B0E33_10030.
- PACT + ATP + CoA => AMP + Phenylacetyl-CoA + PPi + 2 H+ in the cytosol. Phenylacetate-Coa Ligase (EC 6.2.1.30), encoded by dov:DSCO28_35770 or dba:Dbac_1405 or dalk:DSCA_28400 or dwd:DSCW_47150.
- Acetaldehyde + NAD + CoA <=> NADH + Acetyl-CoA + H+ in the cytosol. Acetaldehyde Dehydrogenase (Acetylating) (EC 1.2.1.10), encoded by gva:HMPREF0424_0254.
- Phenylpyruvate <=> enol-Phenylpyruvate in the cytosol. Phenylpyruvate keto-enol-isomerase (EC 5.3.2.1), encoded by tee:Tel_09965.